Path2Models BMID000000142386: Tropane, piperidine and pyridine alkaloid biosynthesis
Organism: Serratia sp. AS13
2 reactions and 4 genes.
The model assigns no subsystems; reactions are grouped by the KEGG pathway of their KEGG reaction, so a group may be only a fragment of its pathway. Arrows are two-way because the pipeline did not curate directions.

1. L-Phenylalanine:2-oxoglutarate aminotransferase, EC 2.6.1.1, 2.6.1.24, 2.6.1.42, 2.6.1.5, 2.6.1.57, 2.6.1.58, 2.6.1.60, 2.6.1.7, 2.6.1.9
   2-oxoglutarate + L-phenylalanine ⇌ keto-phenylpyruvate + L-glutamate  (intracellular)
   Genes: SerAS13_3164 or SerAS13_4549 or SerAS13_1586 or SerAS13_2024
   KEGG R00694

2. L-phenylalanine:pyruvate aminotransferase, EC 2.6.1.58
   pyruvate + L-phenylalanine ⇌ keto-phenylpyruvate + L-alanine zwitterion  (intracellular)
   Genes: SerAS13_1586 or SerAS13_2024 or SerAS13_3164 or SerAS13_4549
   KEGG R00692